Reactions with no subsystem in Mycoplasma pneumoniae 309
Subsystem of AGORA2 Mycoplasma pneumoniae 309, a genome-scale metabolic model of Mycoplasma pneumoniae 309, version 2.01. It holds 1 reaction.

1. biomass234
   0.0079397 10-Formyltetrahydrofolate + 0.0079397 2-Demethylmenaquinone 8 + 0.0079397 5-Methyltetrahydrofolate + 0.0079397 acyl carrier protein + 0.0079397 Adenosylcobalamin + 0.26756 L-alanine + 0.0079397 S-Adenosyl-L-methionine + 0.1934 L-arginine + 0.14833 L-asparagine + 0.14833 L-aspartate + 41.2914 ATP + 0.0079397 calcium(2+) + 0.0036122 cholesterol + 0.0079397 Chloride + 0.0085871 cardiolipin (tetraoctadecanoyl, n-C18:0) + 0.0085871 cardiolipin (14-methyl-hexadecanoyl, anteiso-C17) + 0.0085871 cardiolipin (15-methyl-hexadecanoyl, iso-C17) + 0.0079397 CoA + 0.0079397 Co2+ + 0.026124 CTP + 0.0079397 Cu2+ + 0.056954 L-cysteine + 0.01542 dATP + 0.011456 dCTP + 0.011456 dGTP + DNA replication + 0.01542 dTTP + 0.0079397 FAD + 0.0079397 Fe2+ + 0.0079397 Fe3+ + 0.26101 L-glutamine + 0.26101 L-glutamate + 0.40933 Glycine + 0.0079397 Reduced glutathione + 0.042403 GTP + 37.16 H2O + 0.081948 L-histidine + 0.27043 L-isoleucine + 0.0079397 potassium + 0.34746 L-leucine + 0.3237 L-lysine + 0.1135 L-methionine + 0.0079397 magnesium + 0.0079397 Mn2+ + 0.0079397 Menaquinone 8 + 0.0079397 NAD+ + 0.0079397 NADP+ + 0.0085871 phosphatidylethanolamine (dioctadecanoyl, n-C18:0) + 0.0085871 Phosphatidylethanolamine (14-methyl-hexadecanoyl, anteiso-C17) + 0.0085871 Phosphatidylethanolamine (15-methyl-hexadecanoyl, iso-C17) + 0.0085871 Phosphatidylglycerol (dioctadecanoyl, n-C18:0) + 0.0085871 Phosphatidylglycerol (14-methyl-hexadecanoyl, anteiso-C17) + 0.0085871 Phosphatidylglycerol (15-methyl-hexadecanoyl, iso-C17) + 0.17619 L-phenylalanine + 0.0079397 Protoheme + 0.16103 L-proline + Protein biosynthesis + 0.0079397 Putrescine + 0.0079397 Pyridoxal 5-phosphate + 0.0079397 Ubiquinone-8 + 0.0079397 Riboflavin + RNA transcription + 0.21675 L-serine + 0.0079397 Siroheme + 0.0079397 sulfate + 0.0079397 Spermidine + 0.0079397 5,6,7,8-Tetrahydrofolate + 0.0079397 Thiamine diphosphate + 0.18684 L-threonine + 0.054496 L-tryptophan + 0.11104 L-tyrosine + 0.028225 UTP + 0.30772 L-valine + 0.0079397 Zinc => 41.257 ADP + 0.0079397 apoprotein + Produced biomass + 0.0079397 Cobinamide + 0.0079397 5,6-Dimethylbenzimidazole + 41.257 H+ + 41.2491 phosphate + 0.1849 Diphosphate  (cytoplasm)